One subsystem of bin17.fa_assembly.RAST.mdl (vicru93/Community-scale-metabolic-modelling-in-AD), a genome-scale metabolic model of an organism or community that the file does not name: 5 reactions and 12 genes.
The model file names no subsystems; reactions are grouped by the subsystem or pathway that their identifiers have in BiGG, VMH, KEGG or MetaCyc, so a group may be only a fragment of its pathway.

- Tartrate → H2O + Oxaloacetate in the cytosol. (R,R)-tartrate hydro-lyase (oxaloacetate-forming) (EC 4.2.1.32), encoded by bin17.fa_assembly.RAST.CDS.1092 and bin17.fa_assembly.RAST.CDS.1091 and bin17.fa_assembly.RAST.CDS.2164.
- 2 H2O + O2 → 2 H2O2 in the cytosol. hydrogen-peroxide:hydrogen-peroxide oxidoreductase (EC 1.11.1.21, 1.11.1.6), encoded by bin17.fa_assembly.RAST.CDS.2010_mRNA and bin17.fa_assembly.RAST.CDS.2010.
- 4-Hydroxy-2-oxoglutarate ⇌ Pyruvate + Glyoxalate in the cytosol. 4-hydroxy-2-oxoglutarate glyoxylate-lyase (pyruvate-forming) (EC 4.1.3.16, 4.1.3.42), encoded by bin17.fa_assembly.RAST.CDS.1279.
- NAD + Formate → NADH + CO2 in the cytosol. Formate:NAD+ oxidoreductase (EC 1.17.1.9, 1.2.1.2), encoded by bin17.fa_assembly.RAST.CDS.1038 and bin17.fa_assembly.RAST.CDS.762 and bin17.fa_assembly.RAST.CDS.1274_mRNA and bin17.fa_assembly.RAST.CDS.1274.
- H2O + 2-Phosphoglycolate → Phosphate + Glycolate in the cytosol. 2-Phosphoglycolate phosphohydrolase (EC 3.1.3.18), encoded by bin17.fa_assembly.RAST.CDS.1983_mRNA and bin17.fa_assembly.RAST.CDS.1983.

Subsystem: Glyoxylate and dicarboxylate metabolism